One subsystem of CAG-269_sp904419495 (ParkinsonLab/Chicken_microbiome), a genome-scale metabolic model of an organism or community that the file does not name: 5 reactions and 3 genes.

1. L-Threonine:NAD+ oxidoreductase, EC 1.1.1.103
   NAD + L-Threonine => H+ + NADH + L-2-Amino-acetoacetate  (cytosol)
   Genes: k141_456_376_1611 or k141_648_5800_4655

2. Tyramine:oxygen oxidoreductase(deaminating)(flavin-containing), EC 1.4.3.21, 1.4.3.4, 1.4.3.9
   H2O + O2 + Tyramine => NH3 + H2O2 + 4-Hydroxyphenylacetaldehyde  (cytosol)
   Genes: k141_399_9837_10922

3. Aminoacetone:oxygen oxidoreductase(deaminating)(flavin-containing), EC 1.4.3.21, 1.4.3.4, 1.4.3.9
   H2O + O2 + Aminoacetone => NH3 + 2-Oxopropanal + H2O2  (cytosol)
   Genes: k141_399_9837_10922

4. Phenethylamine:oxygen oxidoreductase (deaminating), EC 1.4.3.21, 1.4.3.4, 1.4.3.9
   H2O + O2 + Phenethylamine => NH3 + H2O2 + alpha-Tolualdehyde  (cytosol)
   Genes: k141_399_9837_10922

5. 4-(2-Aminoethyl)-1,2-benzenediol:oxygen oxidoreductase(deaminating)(flavin-containing), EC 1.4.3.21, 1.4.3.4, 1.4.3.9
   H2O + O2 + Dopamine => NH3 + H2O2 + Protocatechuatealdehyde  (cytosol)
   Genes: k141_399_9837_10922

Subsystem: L-threonine degradation III (to methylglyoxal)